One subsystem of Gut microbiome atlas model msp_0898, a genome-scale metabolic model of butyrate-producing bacterium SS3/4 - [Clostridium] sp. CAG:81 (metagenomic species pangenome msp_0898): 3 reactions.
The model file names no subsystems; reactions are grouped by the subsystem or pathway that their identifiers have in BiGG, VMH, KEGG or MetaCyc, so a group may be only a fragment of its pathway.

- L-Alanine ⇌ D-Alanine in the cytosol. L-Alanine racemase (EC 5.1.1.1), no gene assigned.
- 2-Oxoglutarate + D-Alanine ⇌ Pyruvate + D-Glutamate in the cytosol. D-Alanine:2-oxoglutarate aminotransferase (EC 2.6.1.21), no gene assigned.
- ATP + 2 D-Alanine → ADP + Phosphate + H+ + Ala-Ala in the cytosol. D-AlanineD-Alanine ligase (ADP-forming) (EC 6.3.2.4), no gene assigned.

Subsystem: D-Alanine metabolism